Porphyrin and chlorophyll metabolism in an organism or community that the file does not name
Subsystem of iCyp752 (Fxe/biomodels), a genome-scale metabolic model of an organism or community that the file does not name. It holds 54 reactions and 49 genes.
The model file names no subsystems; reactions are grouped by the subsystem or pathway that their identifiers have in BiGG, VMH, KEGG or MetaCyc, so a group may be only a fragment of its pathway.

1. 5-Aminolevulinate hydro-lyase(adding 5-aminolevulinate and (rxn00029), EC 4.2.1.24
   2 5-Aminolevulinate → 2 H2O + H+ + Porphobilinogen  (cytosol)
   Genes: PCC8801_1560 or PCC8801_0777

2. Porphobilinogen ammonia-lyase (polymerizing) (rxn00060), EC 2.5.1.61
   H2O + 4 Porphobilinogen → 4 NH3 + Hydroxymethylbilane  (cytosol)
   Genes: PCC8801_2007

3. Hydroxymethylbilane hydro-lyase(cyclizing) (rxn02264), EC 4.2.1.75
   Hydroxymethylbilane → H2O + UroporphyrinogenIII  (cytosol)
   Genes: PCC8801_1028

4. S-Adenosyl-L-methionine:uroporphyrin-III C-methyltransferase (rxn02287), EC 2.1.1.107
   2 S-Adenosyl-L-methionine + UroporphyrinogenIII → 2 H+ + 2 S-Adenosyl-homocysteine + Precorrin 2  (cytosol)
   Genes: PCC8801_2286 or PCC8801_1028

5. precorrin-3B C17-methyltransferase (rxn04047), EC 2.1.1.131
   S-Adenosyl-L-methionine + Precorrin 3A ⇌ H+ + S-Adenosyl-homocysteine + Cobalt-precorrin 4  (cytosol)
   Genes: PCC8801_3628

6. cobalt-precorrin-4 methyltransferase (rxn04048), EC 2.1.1.133
   S-Adenosyl-L-methionine + Cobalt-precorrin 4 ⇌ S-Adenosyl-homocysteine + Cobalt-precorrin 5  (cytosol)
   Genes: PCC8801_4243

7. S-Adenosyl-L-methionine:uroporphyrin-III C-methyltransferase (rxn02774), EC 2.1.1.107
   NAD + Precorrin 2 ⇌ NADH + H+ + Sirohydrochlorin  (cytosol)
   Genes: PCC8801_2286 or PCC8801_1028

8. sirohydrochlorin cobalt-lyase (rxn04045), EC 4.99.1.3
   2 H+ + Sirohydrochlorin + Co2+ ⇌ Precorrin 2  (cytosol)
   Genes: PCC8801_3840

9. S-adenosyl-L-methionine:cobalt-factor-II C20-methyltransferase (rxn02775), EC 2.1.1.130
   S-Adenosyl-L-methionine + Precorrin 2 → H+ + S-Adenosyl-homocysteine + Precorrin 3A  (cytosol)
   Genes: PCC8801_3100

10. Uroporphyrinogen-III carboxy-lyase (rxn02288), EC 4.1.1.37
   4 H+ + UroporphyrinogenIII → 4 CO2 + CoproporphyrinogenIII  (cytosol)
   Genes: PCC8801_2998

11. Coproporphyrinogen:oxygen oxidoreductase(decarboxylating) (rxn02303), EC 1.3.3.3
   2 H+ + O2 + CoproporphyrinogenIII → 2 H2O + 2 CO2 + ProtoporphyrinogenIX  (cytosol)
   Genes: PCC8801_1148

12. Protoporphyrin ferro-lyase (rxn00224), EC 4.99.1.1
   Fe2+ + Protoporphyrin → 2 H+ + Heme  (cytosol)
   Genes: PCC8801_0320 or PCC8801_1734

13. protoheme IX farnesyltransferase (rxn05120), EC 2.5.1.-
   H2O + Heme + Farnesyldiphosphate ⇌ PPi + hemeO  (cytosol)
   Genes: PCC8801_0255

14. rxn06456
   Hemoglobin ⇌ Heme + Globin  (cytosol)

15. (S)-4-Amino-5-oxopentanoate 4,5-aminomutase (rxn01629), EC 5.4.3.8
   5-Aminolevulinate ⇌ L-Glutamate1-semialdehyde  (cytosol)
   Genes: PCC8801_2361

16. Mg-protoporphyrin IX magnesium-lyase (rxn02733), EC 6.6.1.1
   H2O + ATP + Protoporphyrin + Mg → 2 H+ + ADP + Phosphate + Mg-protoporphyrin IX  (cytosol)
   Genes: PCC8801_0454

17. S-adenosyl-L-methionine:magnesium-protoporphyrin-IX (rxn02959), EC 2.1.1.11
   S-Adenosyl-L-methionine + Mg-protoporphyrin IX → S-Adenosyl-homocysteine + Mg-Protoporphyrin IX 13-monomethyl ester  (cytosol)
   Genes: PCC8801_4371

18. magnesium-protoporphyrin-IX 13-monomethyl ester,NADPH:oxygen (rxn04152), EC 1.14.13.81
   H+ + NADPH + O2 + Mg-Protoporphyrin IX 13-monomethyl ester → H2O + NADP + 13(1)-Hydroxy-Mg-protoporphyrin IX 13-monomethyl ester  (cytosol)
   Genes: (PCC8801_2261) or (PCC8801_3705)

19. magnesium-protoporphyrin-IX 13-monomethyl ester,NADPH:oxygen (rxn04153), EC 1.14.13.81
   H+ + NADPH + O2 + 13(1)-Hydroxy-Mg-protoporphyrin IX 13-monomethyl ester → 2 H2O + NADP + 13(1)-Oxo-Mg-protoporphyrin IX 13-monomethyl ester  (cytosol)
   Genes: (PCC8801_2261) or (PCC8801_3705)

20. magnesium-protoporphyrin-IX 13-monomethyl ester,NADPH:oxygen (rxn04154), EC 1.14.13.81
   H+ + NADPH + O2 + 13(1)-Oxo-Mg-protoporphyrin IX 13-monomethyl ester → 2 H2O + NADP + Divinylprotochlorophyllide  (cytosol)
   Genes: (PCC8801_2261) or (PCC8801_3705)

21. chlorophyllide-a:NADP+ oxidoreductase (rxn04705), EC 1.3.1.75
   H+ + NADPH + Divinylprotochlorophyllide → NADP + Protochlorophyllide  (cytosol)

22. protochlorophyllide reductase (rxn02716), EC 1.3.1.33
   H+ + NADPH + Protochlorophyllide → NADP + Chlorophyllide  (cytosol)
   Genes: PCC8801_3722

23. chlorophyllide-a:phytyl-diphosphate phytyltransferase (rxn04161), EC 2.5.1.62
   H+ + Chlorophyllide + Phytyl diphosphate ⇌ PPi + Chlorophyll a  (cytosol)
   Genes: PCC8801_1866

24. protochlorophyllide reductase (rxn04160), EC 1.18.-.-
   3 H2O + 2 ATP + Protochlorophyllide ⇌ H+ + 2 ADP + 2 Phosphate + 0.5 O2 + Chlorophyllide  (cytosol)
   Genes: PCC8801_2892 and PCC8801_0789 and PCC8801_0791

25. precorrin-6Y:NADP+ oxidoreductase (rxn03492), EC 1.3.1.54
   H+ + NADPH + Precorrin 6A → NADP + Precorrin 6B  (cytosol)
   Genes: PCC8801_4032

26. S-Adenosyl-L-methionine:1-precorrin-6Y C5,15-methyltransferase (rxn03491), EC 2.1.1.132
   2 S-Adenosyl-L-methionine + Precorrin 6B → 2 H+ + CO2 + 2 S-Adenosyl-homocysteine + Precorrin 8  (cytosol)
   Genes: PCC8801_1478

27. Precorrin 8X 11,12-methylmutase (rxn03512), EC 5.4.1.2
   H+ + Precorrin 8 → Hydrogenobyrinate  (cytosol)
   Genes: PCC8801_1312 or PCC8801_1477

28. hydrogenobyrinic acid a,c-diamide synthase (rxn06887), EC 6.3.5.9
   2 H2O + 2 ATP + 2 L-Glutamine + Hydrogenobyrinate → 2 L-Glutamate + 2 H+ + 2 ADP + 2 Phosphate + Hydrogenobyrinate diamide  (cytosol)
   Genes: PCC8801_0431

29. L-Glutamate:tRNA(Glu) ligase (AMP-forming) (rxn06937), EC 6.1.1.17
   L-Glutamate + ATP + tRNA-Glu → PPi + AMP + L-Glutamyl-tRNA-Glu  (cytosol)
   Genes: PCC8801_2309

30. L-glutamate-semialdehyde: NADP+ (rxn06591), EC 1.2.1.70
   H+ + NADPH + L-Glutamyl-tRNA-Glu → NADP + tRNA-Glu + L-Glutamate1-semialdehyde  (cytosol)
   Genes: PCC8801_3645

31. Cobyrinic acid A,C-diamide synthase (rxn06979), EC 6.3.1.-
   2 H2O + 2 ATP + 2 L-Glutamine + Cobyrinate ⇌ 2 L-Glutamate + 2 H+ + 2 ADP + 2 Phosphate + Cob(II)yrinate diamide  (cytosol)
   Genes: PCC8801_0431

32. hydrogenobyrinic-acid-a,c-diamide:cobalt cobalt-ligase (ADP-forming) (rxn03542), EC 6.6.1.2
   H2O + ATP + Co2+ + Hydrogenobyrinate diamide → 3 H+ + ADP + Phosphate + Cob(II)yrinate diamide  (cytosol)
   Genes: PCC8801_3301

33. S-Adenosyl-L-methionine:precorrin-3B C17-methyltransferase (rxn03513), EC 2.1.1.131
   S-Adenosyl-L-methionine + Precorrin 3B → 2 H+ + S-Adenosyl-homocysteine + Precorrin 4  (cytosol)
   Genes: PCC8801_3628

34. S-adenosyl-L-methionine:precorrin-4 C11 methyltransferase (rxn03514), EC 2.1.1.133
   S-Adenosyl-L-methionine + Precorrin 4 → H+ + S-Adenosyl-homocysteine + Precorrin 5  (cytosol)
   Genes: PCC8801_4243

35. ATP:cob(I)yrinic acid-a,c-diamide Cobeta-adenosyltransferase (rxn03535), EC 2.5.1.17
   ATP + Cob(I)yrinate diamide → H+ + Triphosphate + Adenosyl cobyrinate diamide  (cytosol)
   Genes: PCC8801_2534

36. adenosylcobyric acid synthase (glutamine-hydrolysing) (rxn03540), EC 6.3.5.10
   4 H2O + 4 ATP + 4 L-Glutamine + Adenosyl cobyrinate diamide → 4 L-Glutamate + 4 H+ + 4 ADP + 4 Phosphate + Adenosylcobyric acid  (cytosol)
   Genes: PCC8801_1628

37. adenosylcobinamide amidohydrolase (rxn03541), EC 3.5.1.90
   Adenosylcobyric acid + 1-Aminopropan-2-ol → H2O + Adenosyl cobinamide  (cytosol)
   Genes: PCC8801_3805

38. Adenosyl cobinamide kinase (rxn03536), EC 2.7.1.156
   ATP + Adenosyl cobinamide → H+ + ADP + Adenosyl cobinamide phosphate  (cytosol)
   Genes: PCC8801_1547

39. Adenosyl cobinamide phosphate guanyltransferase (rxn03537), EC 2.7.7.62
   H+ + GTP + Adenosyl cobinamide phosphate → PPi + Adenosylcobinamide-GDP  (cytosol)
   Genes: PCC8801_1547

40. Adenosylcobalamin 5'-phosphate synthase (rxn03538), EC 2.7.8.26
   Adenosylcobinamide-GDP + alpha-Ribazole → GMP + Calomide  (cytosol)
   Genes: PCC8801_1169

41. adenosylcobyric acid:(R)-1-aminopropan-2-yl phosphate ligase (rxn04384), EC 6.3.1.10
   ATP + Adenosylcobyric acid + (R)-1-Aminopropan-2-yl phosphate → 2 H+ + ADP + Phosphate + Adenosyl cobinamide phosphate  (cytosol)
   Genes: PCC8801_3805

42. adenosylcobyric acid:(R)-1-aminopropan-2-ol ligase (ADP-forming) (rxn05054), EC 6.3.1.10
   ATP + Adenosylcobyric acid + 1-Aminopropan-2-ol → H+ + ADP + Phosphate + Adenosyl cobinamide  (cytosol)
   Genes: PCC8801_3805

43. precorrin-6A reductase (rxn04050), EC 1.3.1.54
   H+ + NADPH + Cobalt-precorrin 6 ⇌ NADP + Cobalt-precorrin 6B  (cytosol)
   Genes: PCC8801_4032

44. precorrin-8X methylmutase (rxn04052), EC 5.4.1.2
   Cobalt-precorrin 8 ⇌ Cobyrinate  (cytosol)
   Genes: PCC8801_1312 or PCC8801_1477

45. Hemoglobin:oxygen oxidoreductase (alpha-methylene-oxydizing, (rxn06455), EC 1.14.99.3
   FADH2 + 3 O2 + Hemoglobin → 3 H2O + FAD + fe3 + CO + Biliverdin + Globin  (cytosol)
   Genes: PCC8801_0101 or PCC8801_1380

46. (3Z)-phycocyanobilin:ferredoxin oxidoreductase (rxn06980), EC 1.3.7.5
   4 H+ + 2 Reduced ferredoxin + Biliverdin ⇌ 2 Oxidized ferredoxin + (3Z)-Phycocyanobilin  (cytosol)
   Genes: PCC8801_1724

47. 15,16-dihydrobiliverdin:ferredoxin oxidoreductase (rxn06981), EC 1.3.7.2
   2 H+ + Biliverdin + Reducedferredoxin ⇌ 15,16-Dihydrobiliverdin + Oxidizedferredoxin  (cytosol)
   Genes: PCC8801_4517

48. (3Z)-phycoerythrobilin:ferredoxin oxidoreductase (rxn06982), EC 1.3.7.3
   2 H+ + Reducedferredoxin + 15,16-Dihydrobiliverdin ⇌ Oxidizedferredoxin + (3Z)-Phycoerythrobilin  (cytosol)
   Genes: PCC8801_4518

49. Bilirubin:NADP+ oxidoreductase (rxn01723), EC 1.3.1.24
   H+ + NADPH + Biliverdin → NADP + Bilirubin  (cytosol)
   Genes: PCC8801_1204

50. Bilirubin:NAD+ oxidoreductase (rxn01722), EC 1.3.1.24
   NADH + H+ + Biliverdin → NAD + Bilirubin  (cytosol)
   Genes: PCC8801_1204

51. Fe(II):oxygen oxidoreductase (rxn00056), EC 1.16.3.1
   4 H+ + O2 + 4 Fe2+ ⇌ 2 H2O + 4 fe3  (cytosol)
   Genes: PCC8801_2450 or PCC8801_4066

52. L-threonine-O-3-phosphate carboxy-lyase (rxn04385), EC 4.1.1.81
   H+ + L-Threonine phosphate → CO2 + (R)-1-Aminopropan-2-yl phosphate  (cytosol)
   Genes: PCC8801_2936

53. Nicotinate-nucleotide:dimethylbenzimidazole (rxn02897), EC 2.4.2.21
   Nicotinate ribonucleotide + Dimethylbenzimidazole ⇌ H+ + Niacin + alpha-Ribazole 5'-phosphate  (cytosol)
   Genes: PCC8801_3324

54. alpha-ribazole 5-phosphate phosphatase (rxn03150), EC 3.1.3.73
   H2O + alpha-Ribazole 5'-phosphate → H+ + Phosphate + alpha-Ribazole  (cytosol)
   Genes: PCC8801_2789 or PCC8801_2790